Histidine metabolism in Lacticaseibacillus paracasei subsp. paracasei Lpp71
Subsystem of Lactobacillus paracasei subsp. paracasei Lpp71 (Tjmoutinho/Lactobacillus), a genome-scale metabolic model of Lacticaseibacillus paracasei subsp. paracasei Lpp71. It holds 14 reactions and 15 genes.
The model file names no subsystems; reactions are grouped by the subsystem or pathway that their identifiers have in BiGG, VMH, KEGG or MetaCyc, so a group may be only a fragment of its pathway.

1. 5-Amino-2-oxopentanoate:2-oxoglutarate aminotransferase (rxn02320_c), EC 2.6.1.9
   2-Oxoglutarate + L-histidinol-phosphate <=> L-Glutamate + imidazole acetol-phosphate  (cytosol)
   Genes: 1256207_._3_._peg_._1124 or 1256207_._3_._peg_._1125

2. N-Formyl-L-glutamate amidohydrolase (rxn00375_c), EC 3.5.1.68
   H2O + N-Formyl-L-glutamate <=> L-Glutamate + Formate  (cytosol)
   Genes: 1256207_._3_._peg_._2670

3. N-Formimino-L-glutamate formiminohydrolase (rxn01639_c), EC 3.5.3.8
   L-Glutamate + Formamide => H2O + N-Formimino-L-glutamate  (cytosol)
   Genes: 1256207_._3_._peg_._1143

4. 5-Formiminotetrahydrofolate:L-glutamate N-formiminotransferase (rxn01641_c), EC 2.1.2.5
   L-Glutamate + 5-Formiminotetrahydrofolate <=> Tetrahydrofolate + N-Formimino-L-glutamate  (cytosol)
   Genes: 1256207_._3_._peg_._463

5. N-Formyl-L-aspartate amidohydrolase (rxn00376_c), EC 3.5.1.15, 3.5.1.8
   H2O + N-Formyl-L-aspartate <=> L-Aspartate + Formate  (cytosol)
   Genes: 1256207_._3_._peg_._891

6. 1-(5-phospho-D-ribosyl)-ATP:diphosphate phospho-alpha-D-ribosyl-transferase (rxn00789_c), EC 2.4.2.17
   ATP + PRPP => PPi + H+ + Phosphoribosyl-ATP  (cytosol)
   Genes: 1256207_._3_._peg_._280

7. Phosphoribosyl-ATP pyrophosphohydrolase (rxn02834_c), EC 3.6.1.31
   H2O + Phosphoribosyl-ATP => PPi + 2 H+ + Phosphoribosyl-AMP  (cytosol)
   Genes: 1256207_._3_._peg_._1126 and 1256207_._3_._peg_._1127

8. 1-(5-phospho-D-ribosyl)-AMP 1,6-hydrolase (rxn02835_c), EC 3.5.4.19
   H2O + Phosphoribosyl-AMP <=> phosphoribosylformiminoaicar-phosphate  (cytosol)
   Genes: 1256207_._3_._peg_._1126 and 1256207_._3_._peg_._1127

9. N-(5'-Phospho-D-ribosylformimino)-5-amino-1- (5''-phospho-D-ribosyl)-4-imidazolecarboxamide ketol-isomerase (rxn03175_c), EC 5.3.1.16
   H+ + phosphoribosylformiminoaicar-phosphate <=> phosphoribulosylformimino-AICAR-phosphate  (cytosol)
   Genes: 1256207_._3_._peg_._783

10. Imidazole-glycerol-3-phosphate synthase (rxn03135_c), EC 2.4.2.-, 4.1.3.-, 4.3.2.10
   L-Glutamine + phosphoribulosylformimino-AICAR-phosphate => L-Glutamate + 2 H+ + D-erythro-imidazol-glycerol-phosphate + AICAR  (cytosol)
   Genes: 1256207_._3_._peg_._1128

11. D-erythro-1-(Imidazol-4-yl)glycerol 3-phosphate hydro-lyase (rxn02473_c), EC 4.2.1.19
   D-erythro-imidazol-glycerol-phosphate => H2O + imidazole acetol-phosphate  (cytosol)
   Genes: 1256207_._3_._peg_._781

12. L-Histidinol-phosphate phosphohydrolase (rxn02160_c), EC 3.1.3.15
   H2O + L-histidinol-phosphate => Phosphate + L-Histidinol  (cytosol)
   Genes: 1256207_._3_._peg_._1310 or 1256207_._3_._peg_._1946

13. L-Histidinol:NAD+ oxidoreductase (rxn02159_c), EC 1.1.1.23
   NAD + L-Histidinol <=> NADH + H+ + L-Histidinal  (cytosol)
   Genes: 1256207_._3_._peg_._780 or 1256207_._3_._peg_._780

14. L-Histidinal:NAD+ oxidoreductase (rxn00863_c), EC 1.1.1.23
   H2O + NAD + L-Histidinal => NADH + 2 H+ + L-Histidine  (cytosol)
   Genes: 1256207_._3_._peg_._780 or 1256207_._3_._peg_._780